One subsystem of AGORA2 Ruminococcaceae nov ERR2221397, a genome-scale metabolic model of Ruminococcaceae nov ERR2221397, version 2.01: 14 reactions and 15 genes.

- Acetaldehyde + CoA + NAD+ ⇌ Acetyl-CoA + H+ + NADH in the cytosol. acetaldehyde dehydrogenase (acetylating) (EC 1.2.1.10), encoded by ERR2221397.contigs.RAST.CDS.1517.
- Acetyl-CoA + Carboxybiotin-carboxyl-carrier protein → Holocarboxylase (biotin covalent bound to Lys residue of apoC) + Malonyl-CoA in the cytosol. Acetyl-CoA:carbon-dioxide ligase (ADP-forming) (EC 6.4.1.2), encoded by ERR2221397.contigs.RAST.CDS.1644 and ERR2221397.contigs.RAST.CDS.1644.
- Acetyl-CoA + CO2 + Reduced ferredoxin ⇌ CoA + Oxidized ferredoxin + H+ + Pyruvate in the cytosol. Pyruvate-flavodoxin oxidoreductase (EC 1.2.7.-) (EC 1.2.7.1), encoded by ERR2221397.contigs.RAST.CDS.1250 or ERR2221397.contigs.RAST.CDS.1251 or ERR2221397.contigs.RAST.CDS.1251 or ERR2221397.contigs.RAST.CDS.1250 or ERR2221397.contigs.RAST.CDS.806.
- CoA + Pyruvate → Acetyl-CoA + Formate in the cytosol. pyruvate formate lyase (EC 2.3.1.54), encoded by ERR2221397.contigs.RAST.CDS.1255 or ERR2221397.contigs.RAST.CDS.1254.
- Acetyl-CoA + phosphate ⇌ Acetyl phosphate + CoA in the cytosol. phosphotransacetylase (EC 2.3.1.8), encoded by ERR2221397.contigs.RAST.CDS.1303.
- Acetate + ATP ⇌ Acetyl phosphate + ADP in the cytosol. acetate kinase (EC 2.7.2.1), encoded by ERR2221397.contigs.RAST.CDS.1302.
- D-Glyceraldehyde + H+ + NADH ⇌ Glycerol + NAD+ in the cytosol. alcohol dehydrogenase (glycerol) (EC 1.1.1.1), encoded by ERR2221397.contigs.RAST.CDS.971 or ERR2221397.contigs.RAST.CDS.1517.
- butanol + NAD+ ⇌ Butanal + H+ + NADH in the cytosol. alcohol dehydrogenase (butanol) (EC 1.1.1.-), encoded by ERR2221397.contigs.RAST.CDS.1486 and unknown gene.
- H2O + (R)-S-lactoylglutathionate(1-) → Reduced glutathione + H+ + D-lactate in the cytosol. Hydroxyacylglutathione Hydrolase (EC 3.1.2.6), encoded by ERR2221397.contigs.RAST.CDS.626.
- 2 Ferricytochrome c + L-lactate → 2 Ferrocytochrome C + 2 H+ + Pyruvate in the cytosol. L-Lactate dehydrogenase, irreversible, encoded by ERR2221397.contigs.RAST.CDS.2191.
- L-lactate + Ubiquinone-8 → Pyruvate + Ubiquinol-8 in the cytosol. L-Lactate dehydrogenase (ubiquinone) (EC 1.1.2.3), encoded by ERR2221397.contigs.RAST.CDS.2191.
- L-lactate + Menaquinone 8 → Menaquinol 8 + Pyruvate in the cytosol. L-Lactate dehydrogenase (menaquinone) (EC 1.1.2.3), encoded by ERR2221397.contigs.RAST.CDS.2191.
- L-malate + NADP+ → CO2 + NADPH + Pyruvate in the cytosol. Malic Enzyme (NADP) (EC 1.1.1.40), encoded by ERR2221397.contigs.RAST.CDS.89.
- Dihydroxyacetone phosphate → methylglyoxal + phosphate in the cytosol. Methylglyoxal Synthase (EC 4.2.3.3), encoded by ERR2221397.contigs.RAST.CDS.552.

Subsystem: Pyruvate metabolism